pyruvate fermentation to ethanol II in an organism or community that the file does not name
Subsystem of BC (cumbof/muODE), a genome-scale metabolic model of an organism or community that the file does not name. It holds 20 reactions and 4 genes.

1. pyruvate:thiamin diphosphate acetaldehydetransferase (decarboxylating), EC 2.2.1.6
   Pyruvate + H+ + TPP → CO2 + 2-Hydroxyethyl-ThPP  (cytosol)
   Genes: CP022412_2_3352 or CP022412_2_3583

2. Ethanol:NAD+ oxidoreductase, EC 1.1.1.1
   NAD + Ethanol ⇌ H+ + NADH + Acetaldehyde  (cytosol)
   Genes: CP022412_2_1127

3. Glycerol:NAD+ oxidoreductase, EC 1.1.1.21
   NAD + Glycerol ⇌ H+ + NADH + D-Glyceraldehyde  (cytosol)
   Genes: CP022412_2_1127 or CP022412_2_304

4. Retinol:NAD+ oxidoreductase, EC 1.1.1.1
   NAD + Retinol ⇌ H+ + NADH + Retinal  (cytosol)
   Genes: CP022412_2_1127

5. (R)-Mevalonate:NAD+ oxidoreductase, EC 1.1.1.1
   NADH + Mevaldate → NAD + Mevalonic acid  (cytosol)
   Genes: CP022412_2_1127

6. Propane-1,3-diol:NAD+ 1-oxidoreductase, EC 1.1.1.1
   H+ + NADH + Propanal ⇌ NAD + Optal  (cytosol)
   Genes: CP022412_2_1127

7. Phenylethylalcohol:NAD+ oxidoreductase, EC 1.1.1.1
   NAD + 2-phenylethanol ⇌ H+ + NADH + alpha-Tolualdehyde  (cytosol)
   Genes: CP022412_2_1127

8. 4-Hydroxyphenylethanol:NAD+ oxidoreductase, EC 1.1.1.1
   NAD + Tyrosol ⇌ H+ + NADH + 4-Hydroxyphenylacetaldehyde  (cytosol)
   Genes: CP022412_2_1127

9. rxn03282, EC 1.1.1.1
   NAD + 5beta-Cholestane-3alpha,7alpha,26-triol ⇌ H+ + NADH + 3alpha,7alpha-Dihydroxy-5beta-cholestan-26-al  (cytosol)
   Genes: CP022412_2_1127

10. 3,4-Dihydroxyphenylethyleneglycol:NAD+ oxidoreductase, EC 1.1.1.1
   NAD + 3,4-Dihydroxyphenylethyleneglycol ⇌ H+ + NADH + 3,4-Dihydroxymandelaldehyde  (cytosol)
   Genes: CP022412_2_1127

11. 3-Methylbutanol:NAD(P) oxidoreductase, EC 1.1.1.1
   NAD + Isoamyl alcohol ⇌ H+ + NADH + 3-Methylbutanal  (cytosol)
   Genes: CP022412_2_1127

12. 1-hydroxymethylnaphthalene:NAD+ oxidoreductase, EC 1.1.1.1
   NAD + 1-Naphthalenemethanol ⇌ H+ + NADH + 1-Naphthaldehyde  (cytosol)
   Genes: CP022412_2_1127

13. (2-naphthyl)methanol:NAD+ oxidoreductase, EC 1.1.1.1
   NAD + (2-Naphthyl)methanol ⇌ H+ + NADH + 2-Naphthaldehyde  (cytosol)
   Genes: CP022412_2_1127

14. Trichloroethanol:NAD+ oxidoreductase, EC 1.1.1.1
   H+ + NADH + Chloral hydrate → H2O + NAD + Trichloroethanol  (cytosol)
   Genes: CP022412_2_1127

15. alcophosphamide:NAD+ oxidoreductase, EC 1.1.1.1
   H+ + NADH + Aldophosphamide ⇌ NAD + Alcophosphamide  (cytosol)
   Genes: CP022412_2_1127

16. 2-phenyl-1,3-propanediol monocarbamate:NAD+ oxidoreductase, EC 1.1.1.1
   NAD + 2-Phenyl-1,3-propanediol monocarbamate ⇌ H+ + NADH + 3-Carbamoyl-2-phenylpropionaldehyde  (cytosol)
   Genes: CP022412_2_1127

17. 4-hydroxy-5-phenyltetrahydro-1,3-oxazin-2-one:NAD+ oxidoreductase, EC 1.1.1.1
   NAD + 4-Hydroxy-5-phenyltetrahydro-1,3-oxazin-2-one ⇌ H+ + NADH + 5-Phenyl-1,3-oxazinane-2,4-dione  (cytosol)
   Genes: CP022412_2_1127

18. 4-Methyl-2-oxopentanoate decarboxylase, EC 4.1.1.72
   H+ + 4MOP → CO2 + 3-Methylbutanal  (cytosol)

19. trans-3-Chloro-2-propene-1-ol:NAD+ oxidoreductase, EC 1.1.1.1
   NAD + trans-3-Chloro-2-propene-1-ol ⇌ H+ + NADH + 3-Chloroallyl aldehyde  (cytosol)
   Genes: CP022412_2_1127

20. cis-3-Chloro-2-propene-1-ol:NAD+ oxidoreductase, EC 1.1.1.1
   NAD + cis-3-Chloro-2-propene-1-ol ⇌ H+ + NADH + cis-3-Chloroallyl aldehyde  (cytosol)
   Genes: CP022412_2_1127